One subsystem of AGORA2 Streptococcus agalactiae FSL S3 603, a genome-scale metabolic model of Streptococcus agalactiae FSL S3 603, version 2.01: 19 reactions and 31 genes.

1. Hexosaminidase, EC 3.2.1.52
   N,N-diacetylchitobiose + H2O <-> 2 N-acetyl-D-glucosamine  (cytosol)
   Genes: SAG0030_RS115905

2. N-Acetylglucosamine Kinase, EC 2.7.1.59
   N-acetyl-D-glucosamine + ATP -> N-acetyl-D-glucosamine 6-phosphate(2-) + ADP + H+  (cytosol)

3. Phosphoacetylglucosamine Mutase, EC 5.4.2.3
   N-acetyl-D-glucosamine 6-phosphate(2-) <-> N-Acetyl-D-glucosamine 1-phosphate  (cytosol)
   Genes: SAG0030_RS114785 or SAG0030_RS121610 or SAG0030_RS0111955 or WP_000077177.1

4. UDP-N-Acetylglucosamine Diphosphorylase, EC 2.7.7.23
   N-Acetyl-D-glucosamine 1-phosphate + H+ + UTP -> Diphosphate + UDP-N-acetyl-alpha-D-glucosamine(2-)  (cytosol)
   Genes: (SAG0030_RS122255 and SAG0030_RS122255) or (QOR44_RS04090 [WP_000787289.1] or SAG0030_RS122685)

5. UDP-N-acetylglucosamine 2-epimerase, EC 5.1.3.14
   UDP-N-acetyl-alpha-D-glucosamine(2-) <-> UDP-N-acetyl-D-mannosamine  (cytosol)
   Genes: SAG0030_RS117000 or neuC [WP_000717636.1]

6. beta-1,4-N-acetylmannosaminyltransferase, EC 2.4.1.187
   UDP-N-acetyl-D-mannosamine + Undecaprenyl diphospho N-acetyl-glucosamine <-> N-Acetyl-beta-D-mannosaminyl-1,4-N-acetyl-D- glucosaminyldiphosphoundecaprenol + H+ + UDP  (cytosol)

7. UDP-N-acetyl-D-glucosamine 2-epimerase (Hydrolysis), EC 3.2.1.183, 5.1.3.14, 5.1.3.7
   H2O + UDP-N-acetyl-alpha-D-glucosamine(2-) <-> N-acetyl-D-mannosamine + H+ + UDP  (cytosol)
   Genes: SAG0030_RS117000 or neuC [WP_000717636.1]

8. N-acetylneuraminate synthase, EC 2.5.1.56, 4.1.3.19
   N-acetyl-D-mannosamine + H2O + Phosphoenolpyruvate -> N-acetylneuraminate + phosphate  (cytosol)
   Genes: (WP_000262517.1 or SAG0030_RS117005) or WP_000578147.1

9. N-Acetylneuraminate lyase, EC 4.1.3.3
   N-acetylneuraminate -> N-acetyl-D-mannosamine + Pyruvate  (cytosol)
   Genes: (WP_000654092.1 or SAG0030_RS117330) or (SAG0030_RS117330 or WP_000654092.1)

10. N-Acetyl-D-Mannosamine Kinase, EC 2.7.1.60
   N-acetyl-D-mannosamine + ATP -> N-acetyl-D-mannosamine 6-phosphate(2-) + ADP + H+  (cytosol)
   Genes: SAG0030_RS117335

11. N-Acetylneuraminate 9-Phosphate Pyruvate-Lyase (Pyruvate-Phosphorylating), EC 2.5.1.57
   N-acetyl-D-mannosamine 6-phosphate(2-) + H2O + Phosphoenolpyruvate -> N-Acetylneuraminate 9-phosphate + phosphate  (cytosol)
   Genes: WP_000578147.1

12. N-acetylmannosamine 6-phosphate epimerase, EC 5.1.3.9
   N-acetyl-D-mannosamine 6-phosphate(2-) <-> N-acetyl-D-glucosamine 6-phosphate(2-)  (cytosol)
   Genes: WP_001120322.1 or SAG0030_RS117300

13. N-Acetylglucosamine-6-Phosphate Deacetylase, EC 3.5.1.25
   N-acetyl-D-glucosamine 6-phosphate(2-) + H2O -> Acetate + D-Glucosamine 6-phosphate  (cytosol)
   Genes: SAG0030_RS118420 or nagA [WP_000170470.1]

14. Glucosamine-6-Phosphate Deaminase, EC 3.5.99.6
   D-Glucosamine 6-phosphate + H2O -> D-Fructose 6-phosphate + Ammonium  (cytosol)
   Genes: WP_001263959.1 or SAG0030_RS113685

15. Glutamine-Fructose-6-Phosphate Transaminase, EC 2.6.1.16
   D-Fructose 6-phosphate + L-glutamine -> D-Glucosamine 6-phosphate + L-glutamate  (cytosol)
   Genes: SAG0030_RS120420 or SAG0030_RS118000

16. CMP Sialic Acid Synthase, EC 2.7.7.43
   N-acetylneuraminate + CTP -> CMP-N-acetyl-beta-neuraminate(2-) + Diphosphate  (cytosol)
   Genes: SAG0030_RS116990

17. UDP-N-Acetylglucosamine 4-Epimerase, EC 5.1.3.7
   UDP-N-acetyl-alpha-D-glucosamine(2-) <-> UDP-N-acetyl-D-galactosamine(2-)  (cytosol)
   Genes: WP_000279622.1 or SAG0030_RS113975

18. UDP-N-acetylglucosamine 1-carboxyvinyltransferase (EC 2.5.1.7)
   Phosphoenolpyruvate + UDP-N-acetyl-alpha-D-glucosamine(2-) <-> phosphate + UDP-N-acetyl-3-O-(1-carboxyvinyl)-D-glucosamine  (cytosol)
   Genes: WP_000357880.1 or WP_001226232.1 or SAG0030_RS122740 or SAG0030_RS122630

19. UDPglucosamine 4-epimerase
   UDP-glucosamine <-> UDP-galactosamine  (cytosol)
   Genes: WP_000279622.1 or SAG0030_RS113975

Subsystem: Aminosugar metabolism